A KEGG organism pathway
Organism: Eupeodes corollae (Eukaryotes > Animals > Insects > Diptera)
Projected from a reference pathway through KEGG orthologs, so not all of it need apply to this organism.

Reaction sequence 1:
1) ADP => dADP. dADP + Thioredoxin disulfide + H2O <=> Thioredoxin + ADP (R02017, EC 1.17.4.1). Catalysed by ribonucleoside-diphosphate reductase subunit M1: RnrL (129946423); ribonucleoside-diphosphate reductase subunit M2: RnrS (129951539).
2) dADP <=> dATP. ATP + dADP <=> ADP + dATP (R01137, EC 2.7.4.6). Catalysed by nucleoside-diphosphate kinase: nmdyn-D6 (129939455), awd (129952096), nmdyn-D7 (129954271).
3) New starting compound: GDP => dGDP. dGDP + Thioredoxin disulfide + H2O <=> GDP + Thioredoxin (R02019, EC 1.17.4.1). Catalysed by ribonucleoside-diphosphate reductase subunit M1: RnrL; ribonucleoside-diphosphate reductase subunit M2: RnrS.
4) dGDP <=> dGTP. ATP + dGDP <=> ADP + dGTP (R01857, EC 2.7.4.6). Catalysed by nucleoside-diphosphate kinase: nmdyn-D6, awd, nmdyn-D7.
5) New starting compound: CDP => dCDP. dCDP + Thioredoxin disulfide + H2O <=> Thioredoxin + CDP (R02024, EC 1.17.4.1). Catalysed by ribonucleoside-diphosphate reductase subunit M1: RnrL; ribonucleoside-diphosphate reductase subunit M2: RnrS.
6) dCDP <=> dCTP. ATP + dCDP <=> ADP + dCTP (R02326, EC 2.7.4.6). Catalysed by nucleoside-diphosphate kinase: nmdyn-D6, awd, nmdyn-D7.
7) New starting compound: UDP <=> dUDP. dUDP + Thioredoxin disulfide + H2O <=> Thioredoxin + UDP (R02018, EC 1.17.4.1). Catalysed by ribonucleoside-diphosphate reductase subunit M1: RnrL; ribonucleoside-diphosphate reductase subunit M2: RnrS.
8) dUDP <=> dUTP. ATP + dUDP <=> ADP + dUTP (R02331, EC 2.7.4.6). Catalysed by nucleoside-diphosphate kinase: nmdyn-D6, awd, nmdyn-D7.

Reaction sequence 2:
1) AMP => IMP. AMP + H2O <=> IMP + Ammonia (R00181, EC 3.5.4.6). Catalysed by AMP deaminase: 129948440.
2) IMP => Inosine. IMP + H2O <=> Inosine + Orthophosphate (R01126, EC 3.1.3.5). Catalysed by 5'-nucleotidase: Nt5b (129944323), 129950247; 5'-nucleotidase: 129951720.
3) From the substrate of step 1: AMP => Adenosine. AMP + H2O <=> Adenosine + Orthophosphate (R00183, EC 3.1.3.5). Catalysed by 5'-nucleotidase: Nt5b, 129950247; 5'-nucleotidase: 129951720.
4) Adenosine => Inosine. Adenosine + H2O <=> Inosine + Ammonia (R01560, EC 3.5.4.4). Catalysed by adenosine deaminase CECR1: Adgf-C (129939781), Adgf-D (129943116), 129945453.
5) Inosine <=> Hypoxanthine. Inosine + Orthophosphate <=> Hypoxanthine + alpha-D-Ribose 1-phosphate (R01863, EC 2.4.2.1). Catalysed by purine-nucleoside phosphorylase: 129945822.
6) Hypoxanthine => Xanthine. Hypoxanthine + NAD+ + H2O <=> Xanthine + NADH + H+ (R01768, EC 1.17.1.4). Catalysed by xanthine dehydrogenase/oxidase: 129938829, 129942966, ry (129949495). Alternatively: Hypoxanthine + Oxygen + H2O <=> Xanthine + Hydrogen peroxide (R01769, EC 1.17.3.2). Catalysed by xanthine dehydrogenase/oxidase: 129938829, 129942966, ry.
7) Xanthine => Urate. Xanthine + NAD+ + H2O <=> Urate + NADH + H+ (R02103, EC 1.17.1.4). Catalysed by xanthine dehydrogenase/oxidase: 129938829, 129942966, ry. Alternatively: Xanthine + H2O + Oxygen <=> Urate + Hydrogen peroxide (R02107, EC 1.17.3.2). Catalysed by xanthine dehydrogenase/oxidase: 129938829, 129942966, ry.

Reaction sequence 3:
1) UDP <=> dUDP. Reaction R02018 (RnrL, RnrS), as in step 7 of reaction sequence 1.
2) dUDP <=> dUTP. Reaction R02331 (nmdyn-D6, awd, nmdyn-D7), as in step 8 of reaction sequence 1.
3) dUTP => dUMP. dUTP + H2O <=> dUMP + Diphosphate (R02100, EC 3.6.1.23). Catalysed by dUTP diphosphatase: dUTPase (129949959).
4) dUMP => dTMP. dUMP + 5,10-Methylenetetrahydrofolate <=> Dihydrofolate + dTMP (R02101, EC 2.1.1.45). Catalysed by thymidylate synthase: 129947363.
5) dTMP => dTDP. ATP + dTMP <=> ADP + dTDP (R02094, EC 2.7.4.9). Catalysed by dTMP kinase: 129951051.
6) dTDP <=> dTTP. ATP + dTDP <=> ADP + dTTP (R02093, EC 2.7.4.6). Catalysed by nucleoside-diphosphate kinase: nmdyn-D6, awd, nmdyn-D7.

Reaction sequence 4:
1) IMP => N6-(1,2-Dicarboxyethyl)-AMP. GTP + IMP + L-Aspartate <=> GDP + Orthophosphate + N6-(1,2-Dicarboxyethyl)-AMP (R01135, EC 6.3.4.4). Catalysed by adenylosuccinate synthase: Adss (129938442).
2) N6-(1,2-Dicarboxyethyl)-AMP => AMP. N6-(1,2-Dicarboxyethyl)-AMP <=> Fumarate + AMP (R01083, EC 4.3.2.2). Catalysed by adenylosuccinate lyase: Adsl (129941027).
3) AMP <=> ADP. ATP + AMP <=> 2 ADP (R00127, EC 2.7.4.3). Catalysed by adenylate kinase: Ak1 (129947943), Ak2 (129949958), 129951385; adenylate kinase: Ak6 (129946233). Alternatively: Nucleoside triphosphate + AMP <=> NDP + ADP (R00333, EC 2.7.4.10). Catalysed by nucleoside-triphosphate--adenylate kinase: Ak3 (129954074).
4) ADP <=> ATP. ATP + NDP <=> ADP + Nucleoside triphosphate (R00331, EC 2.7.4.6). Catalysed by nucleoside-diphosphate kinase: nmdyn-D6, awd, nmdyn-D7.

Reaction sequence 5:
1) IMP => Xanthosine 5'-phosphate. IMP + NAD+ + H2O <=> Xanthosine 5'-phosphate + NADH + H+ (R01130, EC 1.1.1.205). Catalysed by IMP dehydrogenase: ras (129953330).
2) Xanthosine 5'-phosphate => GMP. ATP + Xanthosine 5'-phosphate + Ammonia <=> AMP + Diphosphate + GMP (R01230, EC 6.3.5.2). Catalysed by GMP synthase (glutamine-hydrolysing): bur (129949088). Alternatively: ATP + Xanthosine 5'-phosphate + L-Glutamine + H2O <=> AMP + Diphosphate + GMP + L-Glutamate (R01231, EC 6.3.5.2). Catalysed by GMP synthase (glutamine-hydrolysing): bur.
3) GMP <=> GDP. ATP + GMP <=> ADP + GDP (R00332, EC 2.7.4.8). Catalysed by guanylate kinase: 129946308.
4) GDP <=> GTP. ATP + GDP <=> ADP + GTP (R00330, EC 2.7.4.6). Catalysed by nucleoside-diphosphate kinase: nmdyn-D6, awd, nmdyn-D7.

Reaction sequence 6:
1) UMP <=> UDP. ATP + UMP <=> ADP + UDP (R00158, EC 2.7.4.14). Catalysed by UMP-CMP kinase: 129938647, 129941762.
2) UDP <=> UTP. ATP + UDP <=> ADP + UTP (R00156, EC 2.7.4.6). Catalysed by nucleoside-diphosphate kinase: nmdyn-D6, awd, nmdyn-D7.
3) UTP => CTP. ATP + UTP + Ammonia <=> ADP + Orthophosphate + CTP (R00571, EC 6.3.4.2). Catalysed by CTP synthase: Ctps (129940850). Alternatively: ATP + UTP + L-Glutamine + H2O <=> ADP + Orthophosphate + CTP + L-Glutamate (R00573, EC 6.3.4.2). Catalysed by CTP synthase: Ctps.
4) CTP <=> CDP. ATP + CDP <=> ADP + CTP (R00570, EC 2.7.4.6). Catalysed by nucleoside-diphosphate kinase: nmdyn-D6, awd, nmdyn-D7.

Reaction sequence 7:
1) GMP => Guanosine. GMP + H2O <=> Guanosine + Orthophosphate (R01227, EC 3.1.3.5). Catalysed by 5'-nucleotidase: Nt5b, 129950247; 5'-nucleotidase: 129951720.
2) Guanosine <=> Guanine. Guanosine + Orthophosphate <=> Guanine + alpha-D-Ribose 1-phosphate (R02147, EC 2.4.2.1). Catalysed by purine-nucleoside phosphorylase: 129945822.
3) Guanine => Xanthine. Guanine + H2O <=> Xanthine + Ammonia (R01676, EC 3.5.4.3). Catalysed by guanine deaminase: DhpD (129942549).
4) Xanthine => Urate. Reaction R02103 (129938829, 129942966, ry), as in step 7 of reaction sequence 2. Alternatively: Reaction R02107 (129938829, 129942966, ry), as in step 7 of reaction sequence 2.

Further reactions:
- Adenine <=> AMP. AMP + Diphosphate <=> Adenine + 5-Phospho-alpha-D-ribose 1-diphosphate (R00190, EC 2.4.2.7). Catalysed by adenine phosphoribosyltransferase: Aprt (129945970).
- GDP => GMP. GDP + H2O <=> GMP + Orthophosphate (R00328, EC 3.6.1.6). Catalysed by ectonucleoside triphosphate diphosphohydrolase 5/6: NTPase (129949739); soluble calcium-activated nucleotidase 1: 129940656.
- Deoxyguanosine => dGMP. ATP + Deoxyguanosine <=> ADP + dGMP (R01967, EC 2.7.1.145). Catalysed by deoxynucleoside kinase: 129942128.
- dGMP => Deoxyguanosine. dGMP + H2O <=> Deoxyguanosine + Orthophosphate (R01968, EC 3.1.3.5). Catalysed by 5'-nucleotidase: Nt5b, 129950247; 5'-nucleotidase: 129951720.
- Deoxyguanosine <=> Guanine. Deoxyguanosine + Orthophosphate <=> Guanine + 2-Deoxy-D-ribose 1-phosphate (R01969, EC 2.4.2.1). Catalysed by purine-nucleoside phosphorylase: 129945822.
- dGMP <=> dGDP. ATP + dGMP <=> ADP + dGDP (R02090, EC 2.7.4.8). Catalysed by guanylate kinase: 129946308.
- UMP => Uridine. UMP + H2O <=> Uridine + Orthophosphate (R00963, EC 3.1.3.5). Catalysed by 5'-nucleotidase: Nt5b, 129950247; 5'-nucleotidase: 129951720.
- Uridine => UMP. ATP + Uridine <=> ADP + UMP (R00964, EC 2.7.1.48). Catalysed by uridine kinase: Uck (129940937), l(2)k01209 (129950090).
- Uridine => UMP. GTP + Uridine <=> GDP + UMP (R00968, EC 2.7.1.48). Catalysed by uridine kinase: Uck, l(2)k01209.
- Uridine <=> Uracil. Uridine + Orthophosphate <=> Uracil + alpha-D-Ribose 1-phosphate (R01876, EC 2.4.2.3). Catalysed by uridine phosphorylase: 129939372, 129954189.
- CMP => Cytidine. CMP + H2O <=> Cytidine + Orthophosphate (R00511, EC 3.1.3.5, 3.1.3.91). Catalysed by 5'-nucleotidase: Nt5b, 129950247; 5'-nucleotidase: 129951720; 7-methylguanosine nucleotidase: cN-IIIB (129952056).
- Cytidine => CMP. ATP + Cytidine <=> ADP + CMP (R00513, EC 2.7.1.48). Catalysed by uridine kinase: Uck, l(2)k01209.
- CMP <=> CDP. ATP + CMP <=> ADP + CDP (R00512, EC 2.7.4.14). Catalysed by UMP-CMP kinase: 129938647, 129941762.
- Cytidine => CMP. GTP + Cytidine <=> GDP + CMP (R00517, EC 2.7.1.48). Catalysed by uridine kinase: Uck, l(2)k01209.
- Cytidine => Uridine. Cytidine + H2O <=> Uridine + Ammonia (R01878, EC 3.5.4.5). Catalysed by cytidine deaminase: 129944551, 129949347.
- dCMP => dUMP. dCMP + H2O <=> dUMP + Ammonia (R01663, EC 3.5.4.12). Catalysed by dCMP deaminase: 129943000.
- dUMP => dUDP. ATP + dUMP <=> ADP + dUDP (R02098, EC 2.7.4.9). Catalysed by dTMP kinase: 129951051.
- dUMP => Deoxyuridine. dUMP + H2O <=> Deoxyuridine + Orthophosphate (R02102, EC 3.1.3.5). Catalysed by 5'-nucleotidase: Nt5b, 129950247; 5'-nucleotidase: 129951720.
- Deoxyuridine => dUMP. ATP + Deoxyuridine <=> ADP + dUMP (R02099, EC 2.7.1.145). Catalysed by deoxynucleoside kinase: 129942128.
- dCMP => Deoxycytidine. dCMP + H2O <=> Deoxycytidine + Orthophosphate (R01664, EC 3.1.3.5). Catalysed by 5'-nucleotidase: Nt5b, 129950247; 5'-nucleotidase: 129951720.
- Deoxycytidine => dCMP. ATP + Deoxycytidine <=> ADP + dCMP (R01666, EC 2.7.1.145). Catalysed by deoxynucleoside kinase: 129942128.
- dCMP <=> dCDP. ATP + dCMP <=> ADP + dCDP (R01665, EC 2.7.4.14). Catalysed by UMP-CMP kinase: 129938647, 129941762.
- Deoxycytidine => Deoxyuridine. Deoxycytidine + H2O <=> Deoxyuridine + Ammonia (R02485, EC 3.5.4.5). Catalysed by cytidine deaminase: 129944551, 129949347.
- dTMP => Thymidine. dTMP + H2O <=> Thymidine + Orthophosphate (R01569, EC 3.1.3.5). Catalysed by 5'-nucleotidase: Nt5b, 129950247; 5'-nucleotidase: 129951720.
- Thymidine => dTMP. ATP + Thymidine <=> ADP + dTMP (R01567, EC 2.7.1.145). Catalysed by deoxynucleoside kinase: 129942128.
- Adenosine <=> AMP. ATP + Adenosine <=> ADP + AMP (R00185, EC 2.7.1.20). Catalysed by adenosine kinase: Adk2 (129940406), Adk3 (129949099).
- Adenosine <=> Adenine. Adenosine + Orthophosphate <=> Adenine + alpha-D-Ribose 1-phosphate (R01561, EC 2.4.2.1). Catalysed by purine-nucleoside phosphorylase: 129945822.
- Xanthosine 5'-phosphate => Xanthosine. Xanthosine 5'-phosphate + H2O <=> Xanthosine + Orthophosphate (R02719, EC 3.1.3.5). Catalysed by 5'-nucleotidase: Nt5b, 129950247; 5'-nucleotidase: 129951720.
- Xanthosine <=> Xanthine. Xanthosine + Orthophosphate <=> Xanthine + alpha-D-Ribose 1-phosphate (R02297, EC 2.4.2.1). Catalysed by purine-nucleoside phosphorylase: 129945822.
- ATP => ADP. ATP + H2O <=> ADP + Orthophosphate (R00086, EC 3.6.1.15). Catalysed by nucleoside-triphosphatase: 129946387.
- XTP => Xanthosine 5'-phosphate. XTP + H2O <=> Xanthosine 5'-phosphate + Diphosphate (R02720, EC 3.6.1.66). Catalysed by XTP/dITP diphosphohydrolase: 129951695.
- dIDP <=> dITP. ATP + dIDP <=> ADP + dITP (R03530, EC 2.7.4.6). Catalysed by nucleoside-diphosphate kinase: nmdyn-D6, awd, nmdyn-D7.
- dITP => 2'-Deoxyinosine 5'-phosphate. dITP + H2O <=> 2'-Deoxyinosine 5'-phosphate + Diphosphate (R03531, EC 3.6.1.66). Catalysed by XTP/dITP diphosphohydrolase: 129951695.
- 2'-Deoxyinosine 5'-phosphate => Deoxyinosine. 2'-Deoxyinosine 5'-phosphate + H2O <=> Deoxyinosine + Orthophosphate (R12958, EC 3.1.3.5). Catalysed by 5'-nucleotidase: Nt5b, 129950247; 5'-nucleotidase: 129951720.
- Deoxyinosine <=> Hypoxanthine. Deoxyinosine + Orthophosphate <=> Hypoxanthine + 2-Deoxy-D-ribose 1-phosphate (R02748, EC 2.4.2.1). Catalysed by purine-nucleoside phosphorylase: 129945822.
- IDP <=> ITP. ATP + IDP <=> ADP + ITP (R00722, EC 2.7.4.6). Catalysed by nucleoside-diphosphate kinase: nmdyn-D6, awd, nmdyn-D7.
- IDP => IMP. IDP + H2O <=> IMP + Orthophosphate (R00961, EC 3.6.1.6). Catalysed by ectonucleoside triphosphate diphosphohydrolase 5/6: NTPase; soluble calcium-activated nucleotidase 1: 129940656.
- dAMP <=> dADP. ATP + dAMP <=> ADP + dADP (R01547, EC 2.7.4.3). Catalysed by adenylate kinase: Ak1, Ak2, 129951385; adenylate kinase: Ak6.
- dAMP => Deoxyadenosine. dAMP + H2O <=> Deoxyadenosine + Orthophosphate (R02088, EC 3.1.3.5). Catalysed by 5'-nucleotidase: Nt5b, 129950247; 5'-nucleotidase: 129951720.
- Deoxyadenosine => dAMP. ATP + Deoxyadenosine <=> ADP + dAMP (R02089, EC 2.7.1.145). Catalysed by deoxynucleoside kinase: 129942128.
- Deoxyadenosine => Deoxyinosine. Deoxyadenosine + H2O <=> Deoxyinosine + Ammonia (R02556, EC 3.5.4.4). Catalysed by adenosine deaminase CECR1: Adgf-C, Adgf-D, 129945453.
- Deoxyadenosine <=> Adenine. Deoxyadenosine + Orthophosphate <=> Adenine + 2-Deoxy-D-ribose 1-phosphate (R02557, EC 2.4.2.1). Catalysed by purine-nucleoside phosphorylase: 129945822.

This pathway is Nucleotide metabolism - Eupeodes corollae.
KEGG pathway ecoe01232
Class: Pathway map

Modules complete in this genome:
- Adenine ribonucleotide biosynthesis, IMP => ADP,ATP (M00049)
- Guanine ribonucleotide biosynthesis, IMP => GDP,GTP (M00050)
- Pyrimidine ribonucleotide biosynthesis, UMP => UDP/UTP,CDP/CTP (M00052)
- Deoxyribonucleotide biosynthesis, ADP/GDP/CDP/UDP => dATP/dGTP/dCTP/dUTP (M00053)
- Pyrimidine deoxyribonucleotide biosynthesis, UDP => dTTP (M00938)
- Guanine ribonucleotide degradation, GMP => Urate (M00959)
- Adenine ribonucleotide degradation, AMP => Urate (M00958)
